AAA027L17_SEED_model (celawson87/reverseEcology): Exchange and demand reactions
Organism: an organism or community that the file does not name
38 reactions.

Boundary reactions, extracellular_0, both ways: met-L-ala-L; Ala-Leu; Mg; Gly-Cys; Vitamin B12; Gly-Tyr; Cys-Gly; ala-L-glu-L; gly-asp-L; Ala-His; Gly-Leu; ala-L-asp-L; Ala-Gln; NH3; Fe2+; Cl-; gly-glu-L; Gly-Gln; gly-asn-L; Cd2+; Hg2+; Sulfate; L-alanylglycine; Cbl; Gly-Met; Cu2+; Pb; Co2+; Gly-Phe; Urea; Vitamin B12r; ala-L-Thr-L; gly-pro-L; fe3; H2O; CO2; O2.
Boundary reactions, cytosol_0, both ways: Biomass.